Metabolic pathways - Stenotrophomonas maltophilia R551-3 (part 1 of 7)
KEGG pathway smt01100
Organism: Stenotrophomonas maltophilia R551-3 (Prokaryotes > Bacteria > other Gammaproteobacteria > Stenotrophomonas)
Projected from a reference pathway through KEGG orthologs, so not all of it need apply to this organism.
Class: Pathway map

Fatty acid biosynthesis, elongation (module M00083, complete in this genome)
Step 1: Acetyl-[acyl-carrier protein] + Malonyl-[acyl-carrier protein] <=> Acetoacetyl-[acp]. Acetyl-[acyl-carrier protein] + Malonyl-[acyl-carrier protein] <=> Acetoacetyl-[acp] + CO2 + Acyl-carrier protein (R04355, EC 2.3.1.179, 2.3.1.41). Catalysed by 3-oxoacyl-[acyl-carrier-protein] synthase I: Smal_0453, Smal_3911; 3-oxoacyl-[acyl-carrier-protein] synthase II: Smal_0874, Smal_3908.
Step 2: Acetoacetyl-[acp] <=> (3R)-3-Hydroxybutanoyl-[acyl-carrier protein]. (3R)-3-Hydroxybutanoyl-[acyl-carrier protein] + NADP+ <=> Acetoacetyl-[acp] + NADPH + H+ (R04533, EC 1.1.1.100). Catalysed by 3-oxoacyl-[acyl-carrier protein] reductase: Smal_0872, Smal_1707, Smal_1809, Smal_2069, Smal_2168, Smal_3069, Smal_3830, Smal_3909.
Step 3: (3R)-3-Hydroxybutanoyl-[acyl-carrier protein] <=> But-2-enoyl-[acyl-carrier protein]. (3R)-3-Hydroxybutanoyl-[acyl-carrier protein] <=> But-2-enoyl-[acyl-carrier protein] + H2O (R04428, EC 4.2.1.59). Catalysed by 3-hydroxyacyl-[acyl-carrier protein] dehydratase / trans-2-decenoyl-[acyl-carrier protein] isomerase: Smal_0454; 3-hydroxyacyl-[acyl-carrier-protein] dehydratase: Smal_1255.
Step 4: But-2-enoyl-[acyl-carrier protein] <=> Butyryl-[acp]. Butyryl-[acp] + NAD+ <=> But-2-enoyl-[acyl-carrier protein] + NADH + H+ (R04429, EC 1.3.1.9). Catalysed by enoyl-[acyl-carrier protein] reductase / trans-2-enoyl-CoA reductase (NAD+): Smal_1619.
Step 5: Butyryl-[acp] + Malonyl-[acyl-carrier protein] <=> 3-Oxohexanoyl-[acp]. Butyryl-[acp] + Malonyl-[acyl-carrier protein] <=> 3-Oxohexanoyl-[acp] + CO2 + Acyl-carrier protein (R04952, EC 2.3.1.179, 2.3.1.41). Catalysed by 3-oxoacyl-[acyl-carrier-protein] synthase I: Smal_0453, Smal_3911; 3-oxoacyl-[acyl-carrier-protein] synthase II: Smal_0874, Smal_3908.
Step 6: 3-Oxohexanoyl-[acp] <=> (3R)-3-Hydroxyhexanoyl-[acyl-carrier protein]. (3R)-3-Hydroxyhexanoyl-[acyl-carrier protein] + NADP+ <=> 3-Oxohexanoyl-[acp] + NADPH + H+ (R04953, EC 1.1.1.100). Catalysed by 3-oxoacyl-[acyl-carrier protein] reductase: Smal_0872, Smal_1707, Smal_1809, Smal_2069, Smal_2168, Smal_3069, Smal_3830, Smal_3909.
Step 7: (3R)-3-Hydroxyhexanoyl-[acyl-carrier protein] <=> trans-Hex-2-enoyl-[acp]. (3R)-3-Hydroxyhexanoyl-[acyl-carrier protein] <=> trans-Hex-2-enoyl-[acp] + H2O (R04954, EC 4.2.1.59). Catalysed by 3-hydroxyacyl-[acyl-carrier protein] dehydratase / trans-2-decenoyl-[acyl-carrier protein] isomerase: Smal_0454; 3-hydroxyacyl-[acyl-carrier-protein] dehydratase: Smal_1255.
Step 8: trans-Hex-2-enoyl-[acp] <=> Hexanoyl-[acp]. Hexanoyl-[acp] + NAD+ <=> trans-Hex-2-enoyl-[acp] + NADH + H+ (R04955, EC 1.3.1.9). Catalysed by enoyl-[acyl-carrier protein] reductase / trans-2-enoyl-CoA reductase (NAD+): Smal_1619.
Step 9: Hexanoyl-[acp] + Malonyl-[acyl-carrier protein] <=> 3-Oxooctanoyl-[acp]. Hexanoyl-[acp] + Malonyl-[acyl-carrier protein] <=> 3-Oxooctanoyl-[acp] + CO2 + Acyl-carrier protein (R04957, EC 2.3.1.179, 2.3.1.41). Catalysed by 3-oxoacyl-[acyl-carrier-protein] synthase I: Smal_0453, Smal_3911; 3-oxoacyl-[acyl-carrier-protein] synthase II: Smal_0874, Smal_3908.
Step 10: 3-Oxooctanoyl-[acp] <=> (3R)-3-Hydroxyoctanoyl-[acyl-carrier protein]. (3R)-3-Hydroxyoctanoyl-[acyl-carrier protein] + NADP+ <=> 3-Oxooctanoyl-[acp] + NADPH + H+ (R04536, EC 1.1.1.100). Catalysed by 3-oxoacyl-[acyl-carrier protein] reductase: Smal_0872, Smal_1707, Smal_1809, Smal_2069, Smal_2168, Smal_3069, Smal_3830, Smal_3909.
Step 11: (3R)-3-Hydroxyoctanoyl-[acyl-carrier protein] <=> trans-Oct-2-enoyl-[acp]. (3R)-3-Hydroxyoctanoyl-[acyl-carrier protein] <=> trans-Oct-2-enoyl-[acp] + H2O (R04537, EC 4.2.1.59). Catalysed by 3-hydroxyacyl-[acyl-carrier protein] dehydratase / trans-2-decenoyl-[acyl-carrier protein] isomerase: Smal_0454; 3-hydroxyacyl-[acyl-carrier-protein] dehydratase: Smal_1255.
Step 12: trans-Oct-2-enoyl-[acp] <=> Octanoyl-[acp]. Octanoyl-[acp] + NAD+ <=> trans-Oct-2-enoyl-[acp] + NADH + H+ (R04958, EC 1.3.1.9). Catalysed by enoyl-[acyl-carrier protein] reductase / trans-2-enoyl-CoA reductase (NAD+): Smal_1619.
Step 13: Octanoyl-[acp] + Malonyl-[acyl-carrier protein] <=> 3-Oxodecanoyl-[acp]. Octanoyl-[acp] + Malonyl-[acyl-carrier protein] <=> 3-Oxodecanoyl-[acp] + CO2 + Acyl-carrier protein (R04960, EC 2.3.1.179, 2.3.1.41). Catalysed by 3-oxoacyl-[acyl-carrier-protein] synthase I: Smal_0453, Smal_3911; 3-oxoacyl-[acyl-carrier-protein] synthase II: Smal_0874, Smal_3908.
Step 14: 3-Oxodecanoyl-[acp] <=> (3R)-3-Hydroxydecanoyl-[acyl-carrier protein]. (3R)-3-Hydroxydecanoyl-[acyl-carrier protein] + NADP+ <=> 3-Oxodecanoyl-[acp] + NADPH (R04534, EC 1.1.1.100). Catalysed by 3-oxoacyl-[acyl-carrier protein] reductase: Smal_0872, Smal_1707, Smal_1809, Smal_2069, Smal_2168, Smal_3069, Smal_3830, Smal_3909.
Step 15: (3R)-3-Hydroxydecanoyl-[acyl-carrier protein] <=> trans-Dec-2-enoyl-[acp]. (3R)-3-Hydroxydecanoyl-[acyl-carrier protein] <=> trans-Dec-2-enoyl-[acp] + H2O (R04535, EC 4.2.1.59). Catalysed by 3-hydroxyacyl-[acyl-carrier protein] dehydratase / trans-2-decenoyl-[acyl-carrier protein] isomerase: Smal_0454; 3-hydroxyacyl-[acyl-carrier-protein] dehydratase: Smal_1255.
Step 16: trans-Dec-2-enoyl-[acp] <=> Decanoyl-[acp]. Decanoyl-[acp] + NAD+ <=> trans-Dec-2-enoyl-[acp] + NADH + H+ (R04961, EC 1.3.1.9). Catalysed by enoyl-[acyl-carrier protein] reductase / trans-2-enoyl-CoA reductase (NAD+): Smal_1619.
Step 17: Decanoyl-[acp] + Malonyl-[acyl-carrier protein] <=> 3-Oxododecanoyl-[acp]. Decanoyl-[acp] + Malonyl-[acyl-carrier protein] <=> 3-Oxododecanoyl-[acp] + CO2 + Acyl-carrier protein (R04963, EC 2.3.1.179, 2.3.1.41). Catalysed by 3-oxoacyl-[acyl-carrier-protein] synthase I: Smal_0453, Smal_3911; 3-oxoacyl-[acyl-carrier-protein] synthase II: Smal_0874, Smal_3908.
Step 18: 3-Oxododecanoyl-[acp] <=> (3R)-3-Hydroxydodecanoyl-[acyl-carrier protein]. (3R)-3-Hydroxydodecanoyl-[acyl-carrier protein] + NADP+ <=> 3-Oxododecanoyl-[acp] + NADPH + H+ (R04964, EC 1.1.1.100). Catalysed by 3-oxoacyl-[acyl-carrier protein] reductase: Smal_0872, Smal_1707, Smal_1809, Smal_2069, Smal_2168, Smal_3069, Smal_3830, Smal_3909.
Step 19: (3R)-3-Hydroxydodecanoyl-[acyl-carrier protein] <=> trans-Dodec-2-enoyl-[acp]. (3R)-3-Hydroxydodecanoyl-[acyl-carrier protein] <=> trans-Dodec-2-enoyl-[acp] + H2O (R04965, EC 4.2.1.59). Catalysed by 3-hydroxyacyl-[acyl-carrier protein] dehydratase / trans-2-decenoyl-[acyl-carrier protein] isomerase: Smal_0454; 3-hydroxyacyl-[acyl-carrier-protein] dehydratase: Smal_1255.
Step 20: trans-Dodec-2-enoyl-[acp] <=> Dodecanoyl-[acyl-carrier protein]. Dodecanoyl-[acyl-carrier protein] + NAD+ <=> trans-Dodec-2-enoyl-[acp] + NADH + H+ (R04724, EC 1.3.1.9). Catalysed by enoyl-[acyl-carrier protein] reductase / trans-2-enoyl-CoA reductase (NAD+): Smal_1619.
Step 21: Dodecanoyl-[acyl-carrier protein] + Malonyl-[acyl-carrier protein] <=> 3-Oxotetradecanoyl-[acp]. Dodecanoyl-[acyl-carrier protein] + Malonyl-[acyl-carrier protein] <=> 3-Oxotetradecanoyl-[acp] + CO2 + Acyl-carrier protein (R04726, EC 2.3.1.179, 2.3.1.41). Catalysed by 3-oxoacyl-[acyl-carrier-protein] synthase I: Smal_0453, Smal_3911; 3-oxoacyl-[acyl-carrier-protein] synthase II: Smal_0874, Smal_3908.
Step 22: 3-Oxotetradecanoyl-[acp] <=> (3R)-3-Hydroxytetradecanoyl-[acyl-carrier protein]. (3R)-3-Hydroxytetradecanoyl-[acyl-carrier protein] + NADP+ <=> 3-Oxotetradecanoyl-[acp] + NADPH + H+ (R04566, EC 1.1.1.100). Catalysed by 3-oxoacyl-[acyl-carrier protein] reductase: Smal_0872, Smal_1707, Smal_1809, Smal_2069, Smal_2168, Smal_3069, Smal_3830, Smal_3909.
Step 23: (3R)-3-Hydroxytetradecanoyl-[acyl-carrier protein] <=> trans-Tetradec-2-enoyl-[acp]. (3R)-3-Hydroxytetradecanoyl-[acyl-carrier protein] <=> trans-Tetradec-2-enoyl-[acp] + H2O (R04568, EC 4.2.1.59). Catalysed by 3-hydroxyacyl-[acyl-carrier protein] dehydratase / trans-2-decenoyl-[acyl-carrier protein] isomerase: Smal_0454; 3-hydroxyacyl-[acyl-carrier-protein] dehydratase: Smal_1255.
Step 24: trans-Tetradec-2-enoyl-[acp] <=> Tetradecanoyl-[acp]. Tetradecanoyl-[acp] + NAD+ <=> trans-Tetradec-2-enoyl-[acp] + NADH + H+ (R04966, EC 1.3.1.9). Catalysed by enoyl-[acyl-carrier protein] reductase / trans-2-enoyl-CoA reductase (NAD+): Smal_1619.
Step 25: Tetradecanoyl-[acp] + Malonyl-[acyl-carrier protein] <=> 3-Oxohexadecanoyl-[acp]. Tetradecanoyl-[acp] + Malonyl-[acyl-carrier protein] <=> 3-Oxohexadecanoyl-[acp] + CO2 + Acyl-carrier protein (R04968, EC 2.3.1.179, 2.3.1.41). Catalysed by 3-oxoacyl-[acyl-carrier-protein] synthase I: Smal_0453, Smal_3911; 3-oxoacyl-[acyl-carrier-protein] synthase II: Smal_0874, Smal_3908.
Step 26: 3-Oxohexadecanoyl-[acp] <=> (3R)-3-Hydroxypalmitoyl-[acyl-carrier protein]. (3R)-3-Hydroxypalmitoyl-[acyl-carrier protein] + NADP+ <=> 3-Oxohexadecanoyl-[acp] + NADPH + H+ (R04543, EC 1.1.1.100). Catalysed by 3-oxoacyl-[acyl-carrier protein] reductase: Smal_0872, Smal_1707, Smal_1809, Smal_2069, Smal_2168, Smal_3069, Smal_3830, Smal_3909.
Step 27: (3R)-3-Hydroxypalmitoyl-[acyl-carrier protein] <=> trans-Hexadec-2-enoyl-[acp]. (3R)-3-Hydroxypalmitoyl-[acyl-carrier protein] <=> trans-Hexadec-2-enoyl-[acp] + H2O (R04544, EC 4.2.1.59). Catalysed by 3-hydroxyacyl-[acyl-carrier protein] dehydratase / trans-2-decenoyl-[acyl-carrier protein] isomerase: Smal_0454; 3-hydroxyacyl-[acyl-carrier-protein] dehydratase: Smal_1255.
Step 28: trans-Hexadec-2-enoyl-[acp] <=> Hexadecanoyl-[acp]. Hexadecanoyl-[acp] + NAD+ <=> trans-Hexadec-2-enoyl-[acp] + NADH + H+ (R04969, EC 1.3.1.9). Catalysed by enoyl-[acyl-carrier protein] reductase / trans-2-enoyl-CoA reductase (NAD+): Smal_1619.

beta-Oxidation (module M00087, complete in this genome)
Step 1: Palmitoyl-CoA <=> trans-Hexadec-2-enoyl-CoA. Palmitoyl-CoA + FAD <=> trans-Hexadec-2-enoyl-CoA + FADH2 (R01279, EC 1.3.99.-). Catalysed by acyl-CoA dehydrogenase: Smal_3064.
Step 2: trans-Hexadec-2-enoyl-CoA <=> (S)-3-Hydroxyhexadecanoyl-CoA. (S)-3-Hydroxyhexadecanoyl-CoA <=> trans-Hexadec-2-enoyl-CoA + H2O (R04738, EC 4.2.1.17). Catalysed by 3-hydroxyacyl-CoA dehydrogenase / enoyl-CoA hydratase / 3-hydroxybutyryl-CoA epimerase: Smal_2982.
Step 3: (S)-3-Hydroxyhexadecanoyl-CoA <=> 3-Oxopalmitoyl-CoA. (S)-3-Hydroxyhexadecanoyl-CoA + NAD+ <=> 3-Oxopalmitoyl-CoA + NADH + H+ (R04737, EC 1.1.1.35). Catalysed by 3-hydroxyacyl-CoA dehydrogenase / enoyl-CoA hydratase / 3-hydroxybutyryl-CoA epimerase: Smal_2982; 3-hydroxyacyl-CoA dehydrogenase: Smal_1654.
Step 4: 3-Oxopalmitoyl-CoA <=> Tetradecanoyl-CoA + Acetyl-CoA. Tetradecanoyl-CoA + Acetyl-CoA <=> CoA + 3-Oxopalmitoyl-CoA (R03991, EC 2.3.1.16). Catalysed by acetyl-CoA acyltransferase: Smal_1653.
Step 5: Tetradecanoyl-CoA <=> trans-Tetradec-2-enoyl-CoA. Tetradecanoyl-CoA + FAD <=> trans-Tetradec-2-enoyl-CoA + FADH2 (R03990, EC 1.3.99.-). Catalysed by acyl-CoA dehydrogenase: Smal_3064.
Step 6: trans-Tetradec-2-enoyl-CoA <=> (S)-3-Hydroxytetradecanoyl-CoA. (S)-3-Hydroxytetradecanoyl-CoA <=> trans-Tetradec-2-enoyl-CoA + H2O (R04740, EC 4.2.1.17). Catalysed by 3-hydroxyacyl-CoA dehydrogenase / enoyl-CoA hydratase / 3-hydroxybutyryl-CoA epimerase: Smal_2982.
Step 7: (S)-3-Hydroxytetradecanoyl-CoA <=> 3-Oxotetradecanoyl-CoA. (S)-3-Hydroxytetradecanoyl-CoA + NAD+ <=> 3-Oxotetradecanoyl-CoA + NADH (R04739, EC 1.1.1.35). Catalysed by 3-hydroxyacyl-CoA dehydrogenase / enoyl-CoA hydratase / 3-hydroxybutyryl-CoA epimerase: Smal_2982; 3-hydroxyacyl-CoA dehydrogenase: Smal_1654.
Step 8: 3-Oxotetradecanoyl-CoA <=> Lauroyl-CoA + Acetyl-CoA. Lauroyl-CoA + Acetyl-CoA <=> CoA + 3-Oxotetradecanoyl-CoA (R03858, EC 2.3.1.16). Catalysed by acetyl-CoA acyltransferase: Smal_1653.
Step 9: Lauroyl-CoA <=> 2-trans-Dodecenoyl-CoA. Lauroyl-CoA + FAD <=> 2-trans-Dodecenoyl-CoA + FADH2 (R03857, EC 1.3.99.-). Catalysed by acyl-CoA dehydrogenase: Smal_3064.
Step 10: 2-trans-Dodecenoyl-CoA <=> (S)-3-Hydroxydodecanoyl-CoA. (S)-3-Hydroxydodecanoyl-CoA <=> 2-trans-Dodecenoyl-CoA + H2O (R04170, EC 4.2.1.17). Catalysed by 3-hydroxyacyl-CoA dehydrogenase / enoyl-CoA hydratase / 3-hydroxybutyryl-CoA epimerase: Smal_2982.
Step 11: (S)-3-Hydroxydodecanoyl-CoA <=> 3-Oxododecanoyl-CoA. (S)-3-Hydroxydodecanoyl-CoA + NAD+ <=> 3-Oxododecanoyl-CoA + NADH + H+ (R04741, EC 1.1.1.35). Catalysed by 3-hydroxyacyl-CoA dehydrogenase / enoyl-CoA hydratase / 3-hydroxybutyryl-CoA epimerase: Smal_2982; 3-hydroxyacyl-CoA dehydrogenase: Smal_1654.
Step 12: 3-Oxododecanoyl-CoA <=> Decanoyl-CoA + Acetyl-CoA. Decanoyl-CoA + Acetyl-CoA <=> CoA + 3-Oxododecanoyl-CoA (R04742, EC 2.3.1.16). Catalysed by acetyl-CoA acyltransferase: Smal_1653.
Step 13: Decanoyl-CoA <=> trans-Dec-2-enoyl-CoA. Decanoyl-CoA + FAD <=> trans-Dec-2-enoyl-CoA + FADH2 (R04754, EC 1.3.99.-). Catalysed by acyl-CoA dehydrogenase: Smal_3064.
Step 14: trans-Dec-2-enoyl-CoA <=> (S)-Hydroxydecanoyl-CoA. (S)-Hydroxydecanoyl-CoA <=> trans-Dec-2-enoyl-CoA + H2O (R04744, EC 4.2.1.17). Catalysed by 3-hydroxyacyl-CoA dehydrogenase / enoyl-CoA hydratase / 3-hydroxybutyryl-CoA epimerase: Smal_2982.
Step 15: (S)-Hydroxydecanoyl-CoA <=> 3-Oxodecanoyl-CoA. (S)-Hydroxydecanoyl-CoA + NAD+ <=> 3-Oxodecanoyl-CoA + NADH + H+ (R04743, EC 1.1.1.35). Catalysed by 3-hydroxyacyl-CoA dehydrogenase: Smal_1654.
Step 16: 3-Oxodecanoyl-CoA <=> Octanoyl-CoA + Acetyl-CoA. Octanoyl-CoA + Acetyl-CoA <=> CoA + 3-Oxodecanoyl-CoA (R03778, EC 2.3.1.16). Catalysed by acetyl-CoA acyltransferase: Smal_1653.
Step 17: Octanoyl-CoA <=> trans-Oct-2-enoyl-CoA. Octanoyl-CoA + FAD <=> trans-Oct-2-enoyl-CoA + FADH2 (R03777, EC 1.3.99.-). Catalysed by acyl-CoA dehydrogenase: Smal_3064.
Step 18: trans-Oct-2-enoyl-CoA <=> (S)-3-Hydroxyoctanoyl-CoA. (S)-3-Hydroxyoctanoyl-CoA <=> trans-Oct-2-enoyl-CoA + H2O (R04746, EC 4.2.1.17). Catalysed by 3-hydroxyacyl-CoA dehydrogenase / enoyl-CoA hydratase / 3-hydroxybutyryl-CoA epimerase: Smal_2982.
Step 19: (S)-3-Hydroxyoctanoyl-CoA <=> 3-Oxooctanoyl-CoA. (S)-3-Hydroxyoctanoyl-CoA + NAD+ <=> 3-Oxooctanoyl-CoA + NADH + H+ (R04745, EC 1.1.1.35). Catalysed by 3-hydroxyacyl-CoA dehydrogenase / enoyl-CoA hydratase / 3-hydroxybutyryl-CoA epimerase: Smal_2982; 3-hydroxyacyl-CoA dehydrogenase: Smal_1654.
Step 20: 3-Oxooctanoyl-CoA <=> Hexanoyl-CoA + Acetyl-CoA. Hexanoyl-CoA + Acetyl-CoA <=> CoA + 3-Oxooctanoyl-CoA (R04747, EC 2.3.1.16). Catalysed by acetyl-CoA acyltransferase: Smal_1653.
Step 21: Hexanoyl-CoA <=> trans-Hex-2-enoyl-CoA. Hexanoyl-CoA + FAD <=> trans-Hex-2-enoyl-CoA + FADH2 (R04751, EC 1.3.99.-). Catalysed by acyl-CoA dehydrogenase: Smal_3064.
Step 22: trans-Hex-2-enoyl-CoA <=> (S)-Hydroxyhexanoyl-CoA. (S)-Hydroxyhexanoyl-CoA <=> trans-Hex-2-enoyl-CoA + H2O (R04749, EC 4.2.1.17). Catalysed by 3-hydroxyacyl-CoA dehydrogenase / enoyl-CoA hydratase / 3-hydroxybutyryl-CoA epimerase: Smal_2982.
Step 23: (S)-Hydroxyhexanoyl-CoA <=> 3-Oxohexanoyl-CoA. (S)-Hydroxyhexanoyl-CoA + NAD+ <=> 3-Oxohexanoyl-CoA + NADH + H+ (R04748, EC 1.1.1.35). Catalysed by 3-hydroxyacyl-CoA dehydrogenase / enoyl-CoA hydratase / 3-hydroxybutyryl-CoA epimerase: Smal_2982; 3-hydroxyacyl-CoA dehydrogenase: Smal_1654.
Step 24: 3-Oxohexanoyl-CoA <=> Butanoyl-CoA + Acetyl-CoA. Acetyl-CoA + Butanoyl-CoA <=> CoA + 3-Oxohexanoyl-CoA (R01177, EC 2.3.1.16, 2.3.1.9). Catalysed by acetyl-CoA C-acetyltransferase: Smal_0128, Smal_2955; acetyl-CoA acyltransferase: Smal_1653.
Step 25: Butanoyl-CoA <=> Crotonoyl-CoA. Butanoyl-CoA + FAD <=> FADH2 + Crotonoyl-CoA (R01175, EC 1.3.99.-). Catalysed by acyl-CoA dehydrogenase: Smal_3064.
Step 26: Crotonoyl-CoA <=> (S)-3-Hydroxybutanoyl-CoA. (S)-3-Hydroxybutanoyl-CoA <=> Crotonoyl-CoA + H2O (R03026, EC 4.2.1.150, 4.2.1.17). Catalysed by short-chain-enoyl-CoA hydratase: Smal_1316; 3-hydroxyacyl-CoA dehydrogenase / enoyl-CoA hydratase / 3-hydroxybutyryl-CoA epimerase: Smal_2982.
Step 27: (S)-3-Hydroxybutanoyl-CoA <=> Acetoacetyl-CoA. (S)-3-Hydroxybutanoyl-CoA + NAD+ <=> Acetoacetyl-CoA + NADH + H+ (R01975, EC 1.1.1.35). Catalysed by 3-hydroxyacyl-CoA dehydrogenase / enoyl-CoA hydratase / 3-hydroxybutyryl-CoA epimerase: Smal_2982; 3-hydroxyacyl-CoA dehydrogenase: Smal_1654.
Step 28: Acetoacetyl-CoA <=> Acetyl-CoA. 2 Acetyl-CoA <=> CoA + Acetoacetyl-CoA (R00238, EC 2.3.1.16, 2.3.1.9). Catalysed by acetyl-CoA C-acetyltransferase: Smal_0128, Smal_2955; acetyl-CoA acyltransferase: Smal_1653.

Citrate cycle (TCA cycle, Krebs cycle) (module M00009, complete in this genome)
Step 1: Acetyl-CoA + Oxaloacetate <=> Citrate. Citrate + CoA <=> Acetyl-CoA + H2O + Oxaloacetate (R00351, EC 2.3.3.1, 2.3.3.5). Catalysed by citrate synthase: Smal_3253; 2-methylcitrate synthase: Smal_3029.
Step 2: Citrate <=> Isocitrate. Citrate <=> cis-Aconitate + H2O (R01325, EC 4.2.1.3). Catalysed by aconitate hydratase 2 / 2-methylisocitrate dehydratase: Smal_1839; aconitate hydratase A / 2-methylisocitrate dehydratase: Smal_1836. Then: Isocitrate <=> cis-Aconitate + H2O (R01900, EC 4.2.1.3). Catalysed by aconitate hydratase 2 / 2-methylisocitrate dehydratase: Smal_1839; aconitate hydratase A / 2-methylisocitrate dehydratase: Smal_1836. Alternatively: Citrate <=> Isocitrate (R01324, EC 4.2.1.3). Catalysed by aconitate hydratase 2 / 2-methylisocitrate dehydratase: Smal_1839; aconitate hydratase A / 2-methylisocitrate dehydratase: Smal_1836.
Step 3: Isocitrate <=> 2-Oxoglutarate. Isocitrate + NADP+ <=> Oxalosuccinate + NADPH + H+ (R01899, EC 1.1.1.42). Catalysed by isocitrate dehydrogenase: Smal_3684. Then: Oxalosuccinate <=> 2-Oxoglutarate + CO2 (R00268, EC 1.1.1.42). Catalysed by isocitrate dehydrogenase: Smal_3684. Alternatively: Isocitrate + NADP+ <=> 2-Oxoglutarate + CO2 + NADPH + H+ (R00267, EC 1.1.1.42). Catalysed by isocitrate dehydrogenase: Smal_3684. Alternatively: Isocitrate + NAD+ <=> 2-Oxoglutarate + CO2 + NADH + H+ (R00709, EC 1.1.1.41). Catalysed by isocitrate dehydrogenase (NAD+): Smal_0828.
Step 4: 2-Oxoglutarate + Enzyme N6-(lipoyl)lysine => [Dihydrolipoyllysine-residue succinyltransferase] S-succinyldihydrolipoyllysine. 2-Oxoglutarate + Thiamin diphosphate <=> 3-Carboxy-1-hydroxypropyl-ThPP + CO2 (R00621, EC 1.2.4.2). Catalysed by 2-oxoglutarate dehydrogenase E1 component: Smal_2630. Then: 3-Carboxy-1-hydroxypropyl-ThPP + Enzyme N6-(lipoyl)lysine <=> [Dihydrolipoyllysine-residue succinyltransferase] S-succinyldihydrolipoyllysine + Thiamin diphosphate (R03316, EC 1.2.4.2). Catalysed by 2-oxoglutarate dehydrogenase E1 component: Smal_2630. Alternatively: 2-Oxoglutarate + Enzyme N6-(lipoyl)lysine <=> [Dihydrolipoyllysine-residue succinyltransferase] S-succinyldihydrolipoyllysine + CO2 (R01700, EC 1.2.4.2). Catalysed by 2-oxoglutarate dehydrogenase E1 component: Smal_2630.
Step 5: [Dihydrolipoyllysine-residue succinyltransferase] S-succinyldihydrolipoyllysine => Succinyl-CoA + Enzyme N6-(dihydrolipoyl)lysine. Succinyl-CoA + Enzyme N6-(dihydrolipoyl)lysine <=> CoA + [Dihydrolipoyllysine-residue succinyltransferase] S-succinyldihydrolipoyllysine (R02570, EC 2.3.1.61). Catalysed by 2-oxoglutarate dehydrogenase E2 component (dihydrolipoamide succinyltransferase): Smal_2631.
Step 6: Enzyme N6-(dihydrolipoyl)lysine <=> Enzyme N6-(lipoyl)lysine. Enzyme N6-(dihydrolipoyl)lysine + NAD+ <=> Enzyme N6-(lipoyl)lysine + NADH + H+ (R07618, EC 1.8.1.4). Catalysed by dihydrolipoyl dehydrogenase: Smal_2632, Smal_3520.
Step 7: Succinyl-CoA <=> Succinate. ATP + Succinate + CoA <=> ADP + Orthophosphate + Succinyl-CoA (R00405, EC 6.2.1.5). Catalysed by succinyl-CoA synthetase alpha subunit: Smal_3163; succinyl-CoA synthetase beta subunit: Smal_3164. Alternatively: Succinyl-CoA + Acetate <=> Acetyl-CoA + Succinate (R10343, EC 2.8.3.18). Catalysed by succinyl-CoA:acetate CoA-transferase: Smal_0350.
Step 8: Succinate <=> Fumarate. Quinone + Succinate <=> Hydroquinone + Fumarate (R02164, EC 1.3.5.1). Catalysed by succinate dehydrogenase flavoprotein subunit: Smal_1537; succinate dehydrogenase iron-sulfur subunit: Smal_1538; succinate dehydrogenase cytochrome b subunit: Smal_1535; succinate dehydrogenase membrane anchor subunit: Smal_1536.
Step 9: Fumarate <=> (S)-Malate. (S)-Malate <=> Fumarate + H2O (R01082, EC 4.2.1.2). Catalysed by fumarate hydratase, class I: Smal_2655; fumarate hydratase, class II: Smal_2626.
Step 10: (S)-Malate <=> Oxaloacetate. (S)-Malate + NAD+ <=> Oxaloacetate + NADH + H+ (R00342, EC 1.1.1.37). Catalysed by malate dehydrogenase: Smal_0790. Alternatively: (S)-Malate + Quinone <=> Oxaloacetate + Hydroquinone (R00361, EC 1.1.5.4). Catalysed by malate dehydrogenase (quinone): Smal_1083.

Tetrahydrofolate biosynthesis, GTP => THF (module M00126, complete in this genome)
Step 1: GTP <=> Formamidopyrimidine nucleoside triphosphate. GTP + H2O <=> Formamidopyrimidine nucleoside triphosphate (R00428, EC 3.5.4.16). Catalysed by GTP cyclohydrolase IA: Smal_4006.
Step 2: Formamidopyrimidine nucleoside triphosphate <=> 2,5-Diaminopyrimidine nucleoside triphosphate. Formamidopyrimidine nucleoside triphosphate + H2O <=> 2,5-Diaminopyrimidine nucleoside triphosphate + Formate (R05046, EC 3.5.4.16). Catalysed by GTP cyclohydrolase IA: Smal_4006.
Step 3: 2,5-Diaminopyrimidine nucleoside triphosphate <=> 2,5-Diamino-6-(5'-triphosphoryl-3',4'-trihydroxy-2'-oxopentyl)-amino-4-oxopyrimidine (R05048, EC 3.5.4.16). Catalysed by GTP cyclohydrolase IA: Smal_4006.
Step 4: 2,5-Diamino-6-(5'-triphosphoryl-3',4'-trihydroxy-2'-oxopentyl)-amino-4-oxopyrimidine <=> 7,8-Dihydroneopterin 3'-triphosphate. 7,8-Dihydroneopterin 3'-triphosphate + H2O <=> 2,5-Diamino-6-(5'-triphosphoryl-3',4'-trihydroxy-2'-oxopentyl)-amino-4-oxopyrimidine (R04639, EC 3.5.4.16). Catalysed by GTP cyclohydrolase IA: Smal_4006.
Step 5: 7,8-Dihydroneopterin 3'-triphosphate <=> Dihydroneopterin phosphate. Reaction R04638. No gene is listed for this step.
Step 6: Dihydroneopterin phosphate <=> 7,8-Dihydroneopterin. Reaction R04621. No gene is listed for this step.
* Alternative to steps 5-6: 7,8-Dihydroneopterin 3'-triphosphate <=> 7,8-Dihydroneopterin. 7,8-Dihydroneopterin 3'-triphosphate + 3 H2O <=> 7,8-Dihydroneopterin + 3 Orthophosphate (R04620, EC 3.1.3.1). Catalysed by alkaline phosphatase: Smal_2890, Smal_3638; alkaline phosphatase D: Smal_1493, Smal_2635.
Step 7: 7,8-Dihydroneopterin <=> 6-(Hydroxymethyl)-7,8-dihydropterin. 7,8-Dihydroneopterin <=> Glycolaldehyde + 6-(Hydroxymethyl)-7,8-dihydropterin (R03504, EC 4.1.2.25). Catalysed by 7,8-dihydroneopterin aldolase/epimerase/oxygenase: Smal_0329.
Step 8: 6-(Hydroxymethyl)-7,8-dihydropterin <=> 6-Hydroxymethyl-7,8-dihydropterin diphosphate. ATP + 6-(Hydroxymethyl)-7,8-dihydropterin <=> AMP + 6-Hydroxymethyl-7,8-dihydropterin diphosphate (R03503, EC 2.7.6.3). Catalysed by 2-amino-4-hydroxy-6-hydroxymethyldihydropteridine diphosphokinase: Smal_1516, Smal_3431.
Step 9: From the product of step 7: 6-(Hydroxymethyl)-7,8-dihydropterin <=> Dihydropteroate. 6-(Hydroxymethyl)-7,8-dihydropterin + 4-Aminobenzoate <=> Dihydropteroate + H2O (R03066, EC 2.5.1.15). Catalysed by dihydropteroate synthase: Smal_1469.
Step 10: From the product of step 8: 6-Hydroxymethyl-7,8-dihydropterin diphosphate <=> Dihydropteroate. 6-Hydroxymethyl-7,8-dihydropterin diphosphate + 4-Aminobenzoate <=> Diphosphate + Dihydropteroate (R03067, EC 2.5.1.15). Catalysed by dihydropteroate synthase: Smal_1469.
Step 11: Dihydropteroate <=> Dihydrofolate. ATP + Dihydropteroate + L-Glutamate <=> ADP + Orthophosphate + Dihydrofolate (R02237, EC 6.3.2.12, 6.3.2.17). Catalysed by dihydrofolate synthase / folylpolyglutamate synthase: Smal_0809.
Step 12: Dihydrofolate <=> Tetrahydrofolate. Tetrahydrofolate + NAD+ <=> Dihydrofolate + NADH + H+ (R00936, EC 1.5.1.3). Catalysed by dihydrofolate reductase: Smal_0664. Alternatively: Tetrahydrofolate + NADP+ <=> Dihydrofolate + NADPH + H+ (R00939, EC 1.5.1.3). Catalysed by dihydrofolate reductase: Smal_0664.

De novo purine biosynthesis, PRPP + glutamine => IMP (module M00048, complete in this genome)
Step 1: 5-Phospho-alpha-D-ribose 1-diphosphate + L-Glutamine <=> 5-Phosphoribosylamine. 5-Phosphoribosylamine + Diphosphate + L-Glutamate <=> L-Glutamine + 5-Phospho-alpha-D-ribose 1-diphosphate + H2O (R01072, EC 2.4.2.14). Catalysed by amidophosphoribosyltransferase: Smal_0812.
Step 2: 5-Phosphoribosylamine <=> 5'-Phosphoribosylglycinamide. ATP + 5-Phosphoribosylamine + Glycine <=> ADP + Orthophosphate + 5'-Phosphoribosylglycinamide (R04144, EC 6.3.4.13). Catalysed by phosphoribosylamine---glycine ligase: Smal_3665.
Step 3: 5'-Phosphoribosylglycinamide <=> 5'-Phosphoribosyl-N-formylglycinamide. 10-Formyltetrahydrofolate + 5'-Phosphoribosylglycinamide <=> Tetrahydrofolate + 5'-Phosphoribosyl-N-formylglycinamide (R04325, EC 2.1.2.2). Catalysed by phosphoribosylglycinamide formyltransferase 1: Smal_0965. Alternatively: Formate + ATP + 5'-Phosphoribosylglycinamide <=> ADP + Orthophosphate + 5'-Phosphoribosyl-N-formylglycinamide (R06974, EC 6.3.1.21). Catalysed by phosphoribosylglycinamide formyltransferase 2: Smal_1107.
Step 4: 5'-Phosphoribosyl-N-formylglycinamide <=> 2-(Formamido)-N1-(5'-phosphoribosyl)acetamidine. ATP + 5'-Phosphoribosyl-N-formylglycinamide + L-Glutamine + H2O <=> ADP + Orthophosphate + 2-(Formamido)-N1-(5'-phosphoribosyl)acetamidine + L-Glutamate (R04463, EC 6.3.5.3). Catalysed by phosphoribosylformylglycinamidine synthase: Smal_0543.
Step 5: 2-(Formamido)-N1-(5'-phosphoribosyl)acetamidine <=> Aminoimidazole ribotide. ATP + 2-(Formamido)-N1-(5'-phosphoribosyl)acetamidine <=> ADP + Orthophosphate + Aminoimidazole ribotide (R04208, EC 6.3.3.1). Catalysed by phosphoribosylformylglycinamidine cyclo-ligase: Smal_0969.
Step 6: Aminoimidazole ribotide <=> 5-Carboxyamino-1-(5-phospho-D-ribosyl)imidazole. ATP + Aminoimidazole ribotide + HCO3- <=> ADP + Orthophosphate + 5-Carboxyamino-1-(5-phospho-D-ribosyl)imidazole (R07404, EC 6.3.4.18). Catalysed by 5-(carboxyamino)imidazole ribonucleotide synthase: Smal_1371.
Step 7: 5-Carboxyamino-1-(5-phospho-D-ribosyl)imidazole <=> 1-(5-Phospho-D-ribosyl)-5-amino-4-imidazolecarboxylate (R07405, EC 5.4.99.18). Catalysed by 5-(carboxyamino)imidazole ribonucleotide mutase: Smal_1370.
Step 8: 1-(5-Phospho-D-ribosyl)-5-amino-4-imidazolecarboxylate <=> 1-(5'-Phosphoribosyl)-5-amino-4-(N-succinocarboxamide)-imidazole. ATP + 1-(5-Phospho-D-ribosyl)-5-amino-4-imidazolecarboxylate + L-Aspartate <=> ADP + Orthophosphate + 1-(5'-Phosphoribosyl)-5-amino-4-(N-succinocarboxamide)-imidazole (R04591, EC 6.3.2.6). Catalysed by phosphoribosylaminoimidazole-succinocarboxamide synthase: Smal_3727.
Step 9: 1-(5'-Phosphoribosyl)-5-amino-4-(N-succinocarboxamide)-imidazole <=> 1-(5'-Phosphoribosyl)-5-amino-4-imidazolecarboxamide. 1-(5'-Phosphoribosyl)-5-amino-4-(N-succinocarboxamide)-imidazole <=> Fumarate + 1-(5'-Phosphoribosyl)-5-amino-4-imidazolecarboxamide (R04559, EC 4.3.2.2). Catalysed by adenylosuccinate lyase: Smal_2627.
Step 10: 1-(5'-Phosphoribosyl)-5-amino-4-imidazolecarboxamide <=> 1-(5'-Phosphoribosyl)-5-formamido-4-imidazolecarboxamide. 10-Formyltetrahydrofolate + 1-(5'-Phosphoribosyl)-5-amino-4-imidazolecarboxamide <=> Tetrahydrofolate + 1-(5'-Phosphoribosyl)-5-formamido-4-imidazolecarboxamide (R04560, EC 2.1.2.3). Catalysed by phosphoribosylaminoimidazolecarboxamide formyltransferase / IMP cyclohydrolase: Smal_3662.
Step 11: 1-(5'-Phosphoribosyl)-5-formamido-4-imidazolecarboxamide <=> IMP. IMP + H2O <=> 1-(5'-Phosphoribosyl)-5-formamido-4-imidazolecarboxamide (R01127, EC 3.5.4.10). Catalysed by phosphoribosylaminoimidazolecarboxamide formyltransferase / IMP cyclohydrolase: Smal_3662.

Pentose phosphate pathway (Pentose phosphate cycle) (module M00004, complete in this genome)
Step 1: beta-D-Glucose 6-phosphate <=> D-Glucono-1,5-lactone 6-phosphate. beta-D-Glucose 6-phosphate + NADP+ <=> D-Glucono-1,5-lactone 6-phosphate + NADPH + H+ (R02736, EC 1.1.1.363, 1.1.1.49). Catalysed by glucose-6-phosphate 1-dehydrogenase: Smal_1531. Alternatively: beta-D-Glucose 6-phosphate + NAD+ <=> D-Glucono-1,5-lactone 6-phosphate + NADH + H+ (R10907, EC 1.1.1.363). Catalysed by glucose-6-phosphate 1-dehydrogenase: Smal_1531.
Step 2: D-Glucono-1,5-lactone 6-phosphate <=> 6-Phospho-D-gluconate. D-Glucono-1,5-lactone 6-phosphate + H2O <=> 6-Phospho-D-gluconate (R02035, EC 3.1.1.31). Catalysed by 6-phosphogluconolactonase: Smal_1529.
Step 3: 6-Phospho-D-gluconate <=> D-Ribulose 5-phosphate. 6-Phospho-D-gluconate + NADP+ <=> D-Ribulose 5-phosphate + CO2 + NADPH + H+ (R01528, EC 1.1.1.44). Catalysed by 6-phosphogluconate dehydrogenase: Smal_3438. Alternatively: 6-Phospho-D-gluconate + NAD+ <=> D-Ribulose 5-phosphate + CO2 + NADH + H+ (R10221, EC 1.1.1.343). Catalysed by 6-phosphogluconate dehydrogenase: Smal_3438.
Step 4: D-Ribulose 5-phosphate <=> D-Xylulose 5-phosphate (R01529, EC 5.1.3.1). Catalysed by ribulose-phosphate 3-epimerase: Smal_3725.
Step 5: From the product of step 3: D-Ribulose 5-phosphate <=> D-Ribose 5-phosphate. D-Ribose 5-phosphate <=> D-Ribulose 5-phosphate (R01056, EC 5.3.1.6). Catalysed by ribose 5-phosphate isomerase A: Smal_3283.
Step 6: D-Ribose 5-phosphate + D-Xylulose 5-phosphate <=> Sedoheptulose 7-phosphate + D-Glyceraldehyde 3-phosphate. Sedoheptulose 7-phosphate + D-Glyceraldehyde 3-phosphate <=> D-Ribose 5-phosphate + D-Xylulose 5-phosphate (R01641, EC 2.2.1.1). Catalysed by transketolase: Smal_3228.
Step 7: Sedoheptulose 7-phosphate + D-Glyceraldehyde 3-phosphate <=> D-Erythrose 4-phosphate + D-Fructose 6-phosphate (R08575, EC 2.2.1.2). Catalysed by transaldolase: Smal_0685.
Step 8: D-Erythrose 4-phosphate + D-Xylulose 5-phosphate <=> D-Fructose 6-phosphate + D-Glyceraldehyde 3-phosphate. D-Fructose 6-phosphate + D-Glyceraldehyde 3-phosphate <=> D-Erythrose 4-phosphate + D-Xylulose 5-phosphate (R01067, EC 2.2.1.1). Catalysed by transketolase: Smal_3228.
Step 9: D-Fructose 6-phosphate <=> alpha-D-Glucose 6-phosphate. alpha-D-Glucose 6-phosphate <=> D-Fructose 6-phosphate (R13199, EC 5.3.1.9). Catalysed by glucose-6-phosphate isomerase: Smal_1521.
Step 10: alpha-D-Glucose 6-phosphate <=> beta-D-Glucose 6-phosphate (R02739, EC 5.1.3.15, 5.3.1.9). Catalysed by glucose-6-phosphate 1-epimerase: Smal_3996; glucose-6-phosphate isomerase: Smal_1521.

Valine/isoleucine biosynthesis, pyruvate => valine / 2-oxobutanoate => isoleucine (module M00019, complete in this genome)
Step 1: Pyruvate <=> (S)-2-Acetolactate. (S)-2-Acetolactate + CO2 <=> 2 Pyruvate (R00226, EC 2.2.1.6). Catalysed by acetolactate synthase I/II/III large subunit: Smal_1826, Smal_3329; acetolactate synthase II small subunit: Smal_3330.
Step 2: (S)-2-Acetolactate <=> 3-Hydroxy-3-methyl-2-oxobutanoic acid (R05071, EC 1.1.1.86). Catalysed by ketol-acid reductoisomerase: Smal_3328.
Step 3: 3-Hydroxy-3-methyl-2-oxobutanoic acid => (R)-2,3-Dihydroxy-3-methylbutanoate. (R)-2,3-Dihydroxy-3-methylbutanoate + NADP+ <=> 3-Hydroxy-3-methyl-2-oxobutanoic acid + NADPH + H+ (R04440, EC 1.1.1.86). Catalysed by ketol-acid reductoisomerase: Smal_3328.
* Alternative to steps 2-3: (S)-2-Acetolactate => (R)-2,3-Dihydroxy-3-methylbutanoate. (R)-2,3-Dihydroxy-3-methylbutanoate + NADP+ <=> (S)-2-Acetolactate + NADPH + H+ (R04439, EC 1.1.1.86). Catalysed by ketol-acid reductoisomerase: Smal_3328.
Step 4: (R)-2,3-Dihydroxy-3-methylbutanoate <=> 3-Methyl-2-oxobutanoic acid. (R)-2,3-Dihydroxy-3-methylbutanoate <=> 3-Methyl-2-oxobutanoic acid + H2O (R04441, EC 4.2.1.9). Catalysed by dihydroxy-acid dehydratase: Smal_3851.
